Monobactam biosynthesis - Chlamydia trachomatis L2b/Ams1
KEGG pathway ctrm00261
Organism: Chlamydia trachomatis L2b/Ams1 (Prokaryotes > Bacteria > Chlamydiota > Chlamydia)
Genes are placed on KEGG's reference pathway by orthology. The organism may not use every step.
Class: Metabolism > Biosynthesis of other secondary metabolites

Monobactams are beta-lactam antibiotics containing a monocyclic beta-lactam nucleus, which is structurally different from penicillin and cephalosporin core structures with another fused ring. This diagram shows biosynthesis of nocardicin A, a naturally occurring monobactam, via the pentapeptide formed by condensation of L-4-hydroxyphenylglycine (L-pHPG), L-arginine and L-serine. Other naturally occurring monobactams are also shown but the biosynthetic pathway is not yet fully characterized. Sulfazecin and other 3-aminomonobactamic acid derivatives are derived from serine or threonine, and tabtoxinine-beta-lactam is a phytotoxin. Aztreonam, a synthetic monobactam originally isolated as SQ 26,180 from Chromobacterium violaceum, is the first clinically used monobactam.

Reactions:
  L-Aspartate => 4-Phospho-L-aspartate. ATP + L-Aspartate <=> ADP + 4-Phospho-L-aspartate (R00480, EC 2.7.2.4). Catalysed by aspartate kinase: L2BAMS1_00375.
  Pyruvate + L-Aspartate 4-semialdehyde => (2S,4S)-4-Hydroxy-2,3,4,5-tetrahydrodipicolinate. L-Aspartate 4-semialdehyde + Pyruvate <=> (2S,4S)-4-Hydroxy-2,3,4,5-tetrahydrodipicolinate + H2O (R10147, EC 4.3.3.7). Catalysed by 4-hydroxy-tetrahydrodipicolinate synthase: L2BAMS1_00374.
  (2S,4S)-4-Hydroxy-2,3,4,5-tetrahydrodipicolinate => 2,3,4,5-Tetrahydrodipicolinate. 2,3,4,5-Tetrahydrodipicolinate + NAD+ + H2O <=> (2S,4S)-4-Hydroxy-2,3,4,5-tetrahydrodipicolinate + NADH + H+ (R04198, EC 1.17.1.8). Catalysed by 4-hydroxy-tetrahydrodipicolinate reductase: L2BAMS1_00377.
  (2S,4S)-4-Hydroxy-2,3,4,5-tetrahydrodipicolinate => 2,3,4,5-Tetrahydrodipicolinate. 2,3,4,5-Tetrahydrodipicolinate + NADP+ + H2O <=> (2S,4S)-4-Hydroxy-2,3,4,5-tetrahydrodipicolinate + NADPH + H+ (R04199, EC 1.17.1.8). Catalysed by 4-hydroxy-tetrahydrodipicolinate reductase: L2BAMS1_00377.

Other genes on the map:
  L2BAMS1_00376: aspartate-semialdehyde dehydrogenase [K00133; EC 1.2.1.11]

Compounds on the reference map, across all species:
S-Adenosyl-L-methionine; Pyruvate; L-Aspartate; Sulfate; L-Arginine; L-Serine; L-Tyrosine; L-Threonine; Adenylyl sulfate; L-Aspartate 4-semialdehyde; Isonocardicin A; 3-(4-Hydroxyphenyl)pyruvate; Nocardicin E; Nocardicin A; 4-Phospho-L-aspartate; (S)-4-Hydroxymandelate; 4-Hydroxyphenylglyoxylate; 2,3,4,5-Tetrahydrodipicolinate; N-Acetyl-L-2-amino-6-oxopimelate; L-4-Hydroxyphenylglycine; SQ 26180; Nocardicin C; Isonocardicin C; Nocardicin G; (2S,4S)-4-Hydroxy-2,3,4,5-tetrahydrodipicolinate; C20911; C20912; C20913; C20914; C20915; C20916; Tabtoxin; Tabtoxinine-beta-lactam; Isotabtoxin; Tabtoxinine-delta-lactam; N1-Acetyl-tabtoxinine-beta-lactam; Sulfazecin; MM 42842; 3alpha-Hydroxy-3-aminoacylmonobactamic acid

Related pathways:
  Alanine, aspartate and glutamate metabolism; Glycine, serine and threonine metabolism; Lysine biosynthesis; Phenylalanine, tyrosine and tryptophan biosynthesis
